Cardiolipin Biosynthesis CL(10:0/i-12:0/16:0/a-17:0) (PW181915)

Organism: Homo sapiens
Category: Metabolic

Description:
Cardiolipin (CL) is an important component of the inner mitochondrial membrane where it constitutes about 20% of the total lipid composition. It is essential for the optimal function of numerous enzymes that are involved in mitochondrial energy metabolism (Wikipedia). Cardiolipin biosynthesis occurs mainly in the mitochondria, but there also exists an alternative synthesis route for CDP-diacylglycerol that takes place in the endoplasmic reticulum. This second route may supplement this pathway. All membrane-localized enzymes are coloured dark green in the image. First, dihydroxyacetone phosphate (or glycerone phosphate) from glycolysis is used by the cytosolic enzyme glycerol-3-phosphate dehydrogenase [NAD(+)] to synthesize sn-glycerol 3-phosphate. Second, the mitochondrial outer membrane enzyme glycerol-3-phosphate acyltransferase esterifies an acyl-group to the sn-1 position of sn-glycerol 3-phosphate to form 1-acyl-sn-glycerol 3-phosphate (lysophosphatidic acid or LPA). Third, the enzyme 1-acyl-sn-glycerol-3-phosphate acyltransferase converts LPA into phosphatidic acid (PA or 1,2-diacyl-sn-glycerol 3-phosphate) by esterifying an acyl-group to the sn-2 position of the glycerol backbone. PA is then transferred to the inner mitochondrial membrane to continue cardiolipin synthesis. Fourth, magnesium-dependent phosphatidate cytidylyltransferase catalyzes the conversion of PA into CDP-diacylglycerol. Fifth, CDP-diacylglycerol--glycerol-3-phosphate 3-phosphatidyltransferase synthesizes phosphatidylglycerophosphate (PGP). Sixth, phosphatidylglycerophosphatase and protein-tyrosine phosphatase dephosphorylates PGP to form phosphatidylglycerol (PG). Last, cardiolipin synthase catalyzes the synthesis of cardiolipin by transferring a phosphatidyl group from a second CDP-diacylglycerol to PG. It requires a divalent metal cation cofactor.

Reactions among these elements:
1. Dihydroxyacetone phosphate + NADH => Glycerol 3-phosphate + NAD; enzyme: Glycerol-3-phosphate dehydrogenase [NAD(+)], cytoplasmic (GPD1)
2. Decanoyl-CoA + Glycerol 3-phosphate => Coenzyme A + LysoPA(10:0/0:0); enzyme: Glycerol-3-phosphate acyltransferase (GPAM), glycerol-3-phosphate acyltransferase
3. LysoPA(10:0/0:0) + Isododecanoyl-CoA => Coenzyme A + PA(10:0/i-12:0); enzyme: 1-Acyl-sn-glycerol-3-phosphate acyltransferase epsilon

Proteins:
Glycerol-3-phosphate dehydrogenase [NAD(+)], cytoplasmic (GPD1, P21695); 1-Acyl-sn-glycerol-3-phosphate acyltransferase epsilon (AGPAT5, Q9NUQ2); Phosphatidate cytidylyltransferase 2 (CDS2, O95674); CDP-diacylglycerol--glycerol-3-phosphate 3-phosphatidyltransferase, mitochondrial (PGS1, Q32NB8); Phosphatidylglycerophosphatase and protein-tyrosine phosphatase 1 (PTPMT1, Q8WUK0); Cardiolipin synthase (CRLS1, Q9UJA2); Glycerol-3-phosphate acyltransferase

Genes in the diagram:
GPAM

Metabolites:
Coenzyme A; Cytidine monophosphate; Cytidine triphosphate; Decanoyl-CoA; Dihydroxyacetone phosphate; Glycerol 3-phosphate; Hydrogen Ion; Isododecanoyl-CoA; LysoPA(10:0/0:0); NAD; NADH; PA(10:0/i-12:0); PG(16:0/16:0); Phosphate; Pyrophosphate; Water

References:
PMID 16678169, PMID 21173190, PMID 22409430, PMID 16460752